One subsystem of 862515.4 (emmamglass/ProbioticsAndWomensHealth), a genome-scale metabolic model of Hoylesella marshii DSM 16973 = JCM 13450: 3 reactions and 3 genes.
The model file names no subsystems; reactions are grouped by the subsystem or pathway that their identifiers have in BiGG, VMH, KEGG or MetaCyc, so a group may be only a fragment of its pathway.
Identifiers like peo:AS203_05170 are KEGG genes, often of other species, which seem to stand in for this genome's matching genes.

- L-Aspartate + H+ -> beta-Alanine + CO2 in the cytosol. L-Aspartate 1-Carboxy-Lyase (Beta-Alanine-Forming) (EC 4.1.1.11, 4.1.1.15), encoded by peo:AS203_05170.
- ATP + beta-Alanine + Pantoate -> PPi + AMP + 2 H+ + PAN in the cytosol. Pantoate:Beta-Alanine Ligase (Amp-Forming) (EC 6.3.2.1), encoded by pit:PIN17_0093.
- Acrylyl-CoA + FADH2 -> FAD + Propionyl-CoA in the cytosol. Propanoyl-Coa:(Acceptor) 2,3-Oxidoreductase (EC 1.3.99.3), encoded by lkm:EFP84_03675.

Genes: peo:AS203_05170, lkm:EFP84_03675, pit:PIN17_0093

Subsystem: beta-Alanine metabolism